KBase model GCF_000092845.1: genome-scale metabolic model of Brachyspira murdochii DSM 12563

The model has 994 reactions, 954 metabolites and 621 genes. Metabolites by compartment: cytosol 866, extracellular space 88.
The model file names no subsystems; reactions are grouped by the subsystem or pathway that their identifiers have in BiGG, VMH, KEGG or MetaCyc, so a group may be only a fragment of its pathway.

Subsystems (reactions, genes):
- Reactions with no subsystem: 182, 169
- Exchange and demand reactions: 91, 0
- Glycerophospholipid metabolism: 75, 7
- Purine metabolism: 50, 33
- Transport: 50, 52
- Pyrimidine metabolism: 31, 32
- Transport, Inner Membrane: 27, 42
- Fatty acid biosynthesis: 23, 13
- Glycolysis / Gluconeogenesis: 19, 26
- Arginine and proline metabolism: 18, 16
- Phenylalanine, tyrosine and tryptophan biosynthesis: 18, 18
- Lipopolysaccharide biosynthesis: 18, 11
- Porphyrin and chlorophyll metabolism: 17, 4
- Cysteine and methionine metabolism: 16, 15
- Glycine, serine and threonine metabolism: 16, 17
- Nicotinate and nicotinamide metabolism: 15, 13
- Amino sugar and nucleotide sugar metabolism: 14, 19
- Fatty acid elongation: 12, 3
- Histidine metabolism: 12, 13
- Terpenoid backbone biosynthesis: 12, 7
- Pentose phosphate pathway: 12, 12
- Pantothenate and CoA biosynthesis: 11, 6
- Alanine, aspartate and glutamate metabolism: 11, 13
- Ubiquinone and other terpenoid-quinone biosynthesis: 11, 6
- Lysine biosynthesis: 10, 11
- Lipopolysaccharide Biosynthesis / Recycling: 10, 0
- Riboflavin metabolism: 9, 5
- One carbon pool by folate: 9, 6
- Valine, leucine and isoleucine biosynthesis: 9, 6
- Galactose metabolism: 9, 12
- Inorganic Ion Transport and Metabolism: 8, 12
- Fructose and mannose metabolism: 7, 9
- Starch and sucrose metabolism: 7, 8
- Pyruvate metabolism: 7, 10
- Folate biosynthesis: 7, 2
- Streptomycin biosynthesis: 6, 7
- Pentose and glucuronate interconversions: 6, 6
- Vitamin B6 metabolism: 6, 3
- Thiamine metabolism: 6, 5
- Cofactor and Prosthetic Group Biosynthesis: 5, 4
- Peptidoglycan biosynthesis: 5, 4
- Citrate cycle (TCA cycle): 5, 3
- Glyoxylate and dicarboxylate metabolism: 5, 6
- Alternate Carbon Metabolism: 4, 3
- Glycerolipid metabolism: 4, 8
- Oxidative Phosphorylation: 4, 5
- Fatty Acid Degradation: 4, 3
- Valine, leucine and isoleucine degradation: 4, 2
- Lysine degradation: 3, 2
- Methane metabolism: 3, 3
- Propanoate metabolism: 3, 3
- D-Glutamine and D-glutamate metabolism: 3, 3
- Phenylalanine metabolism: 3, 4
- beta-Alanine metabolism: 3, 3
- Benzoate degradation: 2, 2
- Taurine and hypotaurine metabolism: 2, 2
- Transport, Vacuolar: 2, 2
- Inositol phosphate metabolism: 2, 1
- Transport, Outer Membrane Porin: 2, 2
- Carbon fixation in photosynthetic organisms: 2, 3
- Lipid A-core biosynthesis (E. coli K-12): 2, 3
- Butanoate metabolism: 2, 3
- Glutathione metabolism: 2, 7
- Biotin metabolism: 2, 2
- D-Alanine metabolism: 2, 1
- Transport, extracellular: 2, 1
- long-chain fatty acid activation: 2, 2
- Valine, leucine, and isoleucine metabolism: 2, 1
- superpathway of chorismate metabolism: 2, 0
- Biosynthesis of siderophore group nonribosomal peptides: 1, 1
- superpathway of (Kdo)2-lipid A biosynthesis: 1, 1
- Cysteine Metabolism: 1, 1
- Purine and Pyrimidine Biosynthesis: 1, 2
- Cyanoamino acid metabolism: 1, 1
- glycerol degradation I: 1, 1
- superpathway of phospholipid biosynthesis I (bacteria): 1, 2
- superoxide radicals degradation: 1, 1
- rubber biosynthesis: 1, 1
- glycerol degradation V: 1, 3
- ATP biosynthesis: 1, 5
- Carbohydrates and related molecules: 1, 1
- superpathway of methylglyoxal degradation: 1, 1
- aerobic respiration I (cytochrome c): 1, 2
- Selenocompound metabolism: 1, 1
- Central Metabolism: 1, 4
- Channel-type facilitator: 1, 2
- Nucleotide Metabolism: 1, 1
- superpathway of histidine, purine, and pyrimidine biosynthesis: 1, 2
- sedoheptulose bisphosphate bypass: 1, 1
- Transport, periplasmatic: 1, 4
- Fatty acid activation: 1, 2
- trehalose biosynthesis I: 1, 0
- Toluene degradation: 1, 0
- L-lysine biosynthesis I: 1, 0
- L-leucine degradation I: 1, 0
- Teichoic acid biosynthesis: 1, 0
- Fatty acid synthesis: 1, 0
- L-isoleucine degradation I: 1, 0

Biomass reaction GramNegativeBiomass auto biomass: 35.5403 H2O + 40.1102 ATP + 0.00309647 NAD + 0.00309647 NADP + 0.00309647 CoA + 0.00309647 FAD + 0.00309647 Pyridoxal phosphate + 0.00309647 S-Adenosyl-L-methionine + 0.219088 L-Glutamate + 0.00309647 Heme + 0.00309647 Mn2+ + 0.50987 Glycine + 0.00309647 Zn2+ + 0.427934 L-Alanine + 0.135407 GTP + 0.285438 L-Lysine + 0.200831 L-Aspartate + 0.00309647 GSH + 0.00309647 Sulfate + 0.246697 L-Arginine + 0.0841036 CTP + 0.219088 L-Glutamine + 0.179456 L-Serine + 0.00309647 TPP + 0.00309647 Cu2+ + 0.127801 L-Methionine + 0.0908319 UTP + 0.00309647 Ca2+ + 0.0472019 L-Tryptophan + 0.154519 L-Phenylalanine + 0.120677 L-Tyrosine + 0.0761465 L-Cysteine + 0.00309647 Tetrahydrofolate + 0.00309647 Cl- + 0.375389 L-Leucine + 0.0231392 dATP + 0.00309647 Putrescine + 0.0792636 L-Histidine + 0.184355 L-Proline + 0.200831 L-Asparagine + 0.00309647 Co2+ + 0.352233 L-Valine + 0.211073 L-Threonine + 0.00309647 Calomide + 0.00309647 10-Formyltetrahydrofolate + 0.00309647 K+ + 0.00309647 Riboflavin + 0.00890954 dGTP + 0.00309647 Mg + 0.00309647 Spermidine + 0.241799 L-Isoleucine + 0.00309647 5-Methyltetrahydrofolate + 0.00890954 dCTP + 0.0231392 TTP + 0.00309647 Siroheme + 0.0250106 Bactoprenyl diphosphate + 0.00309647 Fe2+ + 0.00309647 fe3 + 0.00309647 ACP + 0.00309647 2-Demethylmenaquinone 8 + 0.0250106 core oligosaccharide lipid A + 0.00309647 Menaquinone 8 + 0.010648 phosphatidylethanolamine dioctadecanoyl + 0.010648 Phosphatidylglycerol dioctadecanoyl + 0.00309647 Ubiquinone-8 + 0.0250106 Peptidoglycan polymer (n subunits) + 0.010648 Diisoheptadecanoylphosphatidylethanolamine + 0.010648 Dianteisoheptadecanoylphosphatidylethanolamine + 0.010648 Diisoheptadecanoylphosphatidylglycerol + 0.010648 Dianteisoheptadecanoylphosphatidylglycerol + 0.010648 Stearoylcardiolipin (B. subtilis) + 0.010648 Isoheptadecanoylcardiolipin (B. subtilis) + 0.010648 Anteisoheptadecanoylcardiolipin (B. subtilis) + Protein biosynthesis + DNA replication + RNA transcription => 40 ADP + 39.9969 Phosphate + 0.484615 PPi + 40 H+ + 0.00309647 Dimethylbenzimidazole + 0.00309647 Cobinamide + Biomass + 0.00309647 apo-ACP + 0.0250106 Peptidoglycan polymer (n-1 subunits)